One subsystem of 1946016.0 (lanl/friendlyNets), a genome-scale metabolic model of Alistipes sp. UBA936: 17 reactions and 17 genes.
The model file names no subsystems; reactions are grouped by the subsystem or pathway that their identifiers have in BiGG, VMH, KEGG or MetaCyc, so a group may be only a fragment of its pathway.

1. ATP:L-aspartate 4-phosphotransferase, EC 2.7.2.4
   ATP + L-Aspartate ⇌ 4-Phospho-L-aspartate + ADP  (cytosol)
   Genes: MCX4300958.1

2. L-Aspartate-4-semialdehyde:NADP+ oxidoreductase (phosphorylating), EC 1.2.1.11
   NADPH + H+ + 4-Phospho-L-aspartate → NADP + Phosphate + L-Aspartate4-semialdehyde  (cytosol)
   Genes: MCX4300975.1

3. L-Homoserine:NAD+ oxidoreductase, EC 1.1.1.3
   L-Homoserine + NAD ⇌ NADH + H+ + L-Aspartate4-semialdehyde  (cytosol)
   Genes: MCX4302223.1

4. L-Homoserine:NADP+ oxidoreductase, EC 1.1.1.3
   NADP + L-Homoserine ⇌ NADPH + H+ + L-Aspartate4-semialdehyde  (cytosol)
   Genes: MCX4302223.1

5. D-Glycerate:NADP+ 2-oxidoreductase, EC 1.1.1.79, 1.1.1.81
   Glycerate + NADP ⇌ Hydroxypyruvate + NADPH + H+  (cytosol)
   Genes: MCX4301871.1

6. D-Glycerate:NAD+ 2-oxidoreductase, EC 1.1.1.26, 1.1.1.29, 1.1.1.81
   NAD + Glycerate ⇌ NADH + H+ + Hydroxypyruvate  (cytosol)
   Genes: MCX4301871.1

7. O-phospho-L-serine phosphohydrolase, EC 3.1.3.3
   phosphoserine + H2O → Phosphate + L-Serine  (cytosol)
   Genes: MCX4300764.1

8. L-serine ammonia-lyase, EC 4.2.1.13, 4.3.1.17, 4.3.1.19
   L-Serine → Pyruvate + NH3  (cytosol)
   Genes: MCX4301090.1 and MCX4301090.1

9. 5,10-Methylenetetrahydrofolate:glycine hydroxymethyltransferase, EC 2.1.2.1
   H2O + Glycine + 5-10-Methylenetetrahydrofolate ⇌ Tetrahydrofolate + L-Serine  (cytosol)
   Genes: MCX4300676.1

10. S-aminomethyldihydrolipoylprotein:(6S)-tetrahydrofolate aminomethyltransferase (ammonia-forming), EC 2.1.2.10
   Tetrahydrofolate + S-Aminomethyldihydrolipoylprotein → NH3 + 5-10-Methylenetetrahydrofolate + Dihydrolipolprotein  (cytosol)
   Genes: MCX4300965.1 and MCX4301312.1

11. dihydrolipoylprotein:NAD+ oxidoreductase, EC 1.8.1.4
   Dihydrolipolprotein + NAD ⇌ Lipoylprotein + NADH + H+  (cytosol)
   Genes: MCX4301803.1

12. glycine:lipoylprotein oxidoreductase (decarboxylating and acceptor-aminomethylating), EC 1.4.4.2
   Glycine + H+ + Lipoylprotein → S-Aminomethyldihydrolipoylprotein + CO2  (cytosol)
   Genes: MCX4302181.1

13. 3-Phospho-D-glycerate:NAD+ 2-oxidoreductase, EC 1.1.1.95
   NAD + 3-Phosphoglycerate ⇌ 3-Phosphonooxypyruvate + NADH + H+  (cytosol)
   Genes: MCX4301813.1 or MCX4301527.1

14. 3-Phosphoserine:2-oxoglutarate aminotransferase, EC 2.6.1.52
   2-Oxoglutarate + phosphoserine ⇌ L-Glutamate + 3-Phosphonooxypyruvate  (cytosol)
   Genes: MCX4301812.1

15. L-Threonine:NAD+ oxidoreductase, EC 1.1.1.103
   NAD + L-Threonine ⇌ L-2-Amino-acetoacetate + NADH + H+  (cytosol)
   Genes: MCX4302080.1

16. Acetyl-CoA:glycine C-acetyltransferase, EC 2.3.1.29
   Acetyl-CoA + Glycine → CoA + L-2-Amino-acetoacetate  (cytosol)
   Genes: MCX4301227.1 or MCX4301309.1

17. Succinyl-CoA:glycine C-succinyl-transferase(decarboxylating), EC 2.3.1.37
   Glycine + H+ + Succinyl-CoA → CoA + CO2 + 5-Aminolevulinate  (cytosol)

Genes: MCX4301090.1, MCX4301803.1, MCX4300958.1, MCX4300676.1, MCX4302223.1, MCX4300975.1, MCX4301871.1, MCX4300764.1, MCX4302181.1, MCX4301813.1, MCX4301527.1, MCX4300965.1, MCX4301312.1, MCX4302080.1, MCX4301227.1, MCX4301309.1, MCX4301812.1

Subsystem: Glycine, serine and threonine metabolism